Cardiolipin Biosynthesis CL(12:0/18:2(9Z,11Z)/19:0/22:0) (SMP0191258)

Organism: Homo sapiens
Category: Metabolite Pathway / Metabolic

Summary:
Cardiolipin (CL) is an important component of the inner mitochondrial membrane where it constitutes about 20% of the total lipid composition. It is essential for the optimal function of numerous enzymes that are involved in mitochondrial energy metabolism (Wikipedia). Cardiolipin biosynthesis occurs mainly in the mitochondria, but there also exists an alternative synthesis route for CDP-diacylglycerol that takes place in the endoplasmic reticulum. This second route may supplement this pathway. All membrane-localized enzymes are coloured dark green in the image. First, dihydroxyacetone phosphate (or glycerone phosphate) from glycolysis is used by the cytosolic enzyme glycerol-3-phosphate dehydrogenase [NAD(+)] to synthesize sn-glycerol 3-phosphate. Second, the mitochondrial outer membrane enzyme glycerol-3-phosphate acyltransferase esterifies an acyl-group to the sn-1 position of sn-glycerol 3-phosphate to form 1-acyl-sn-glycerol 3-phosphate (lysophosphatidic acid or LPA). Third, the enzyme 1-acyl-sn-glycerol-3-phosphate acyltransferase converts LPA into phosphatidic acid (PA or 1,2-diacyl-sn-glycerol 3-phosphate) by esterifying an acyl-group to the sn-2 position of the glycerol backbone. PA is then transferred to the inner mitochondrial membrane to continue cardiolipin synthesis. Fourth, magnesium-dependent phosphatidate cytidylyltransferase catalyzes the conversion of PA into CDP-diacylglycerol. Fifth, CDP-diacylglycerol--glycerol-3-phosphate 3-phosphatidyltransferase synthesizes phosphatidylglycerophosphate (PGP). Sixth, phosphatidylglycerophosphatase and protein-tyrosine phosphatase dephosphorylates PGP to form phosphatidylglycerol (PG). Last, cardiolipin synthase catalyzes the synthesis of cardiolipin by transferring a phosphatidyl group from a second CDP-diacylglycerol to PG. It requires a divalent metal cation cofactor.

References:
PMID 16678169, PMID 21173190, PMID 22409430, PMID 16460752, PMID 24549054, PMID 7772607, PMID 14702039, PMID 17974005